# Exopolysaccharide biosynthesis - Bacillus sp. HBCD-sjtu
KEGG pathway bahb00543
Organism: Bacillus sp. HBCD-sjtu (Prokaryotes > Bacteria > Bacilli > Bacillus)
The steps and any description are KEGG's general ones. This genome's genes are matched to them by orthology.
Only part of this genome's gene assignments is listed here.
Class: Metabolism > Glycan biosynthesis and metabolism

## Genes
cysE (CU648_14915): serine O-acetyltransferase [K00640; EC 2.3.1.30]
